Propanoate metabolism - Salmonella enterica subsp. enterica serovar Typhimurium DT104
KEGG pathway send00640
Organism: Salmonella enterica subsp. enterica serovar Typhimurium DT104 (Prokaryotes > Bacteria > Enterobacteria > Salmonella)
The steps and any description are KEGG's general ones. This genome's genes are matched to them by orthology.
Class: Metabolism > Carbohydrate metabolism

[Reactions]
* Propenoyl-CoA <=> 3-Hydroxypropionyl-CoA. 3-Hydroxypropionyl-CoA <=> Propenoyl-CoA + H2O (R03045, EC 4.2.1.17). Catalysed by 3-hydroxyacyl-CoA dehydrogenase / enoyl-CoA hydratase / 3-hydroxybutyryl-CoA epimerase: DT104_24441; 3-hydroxyacyl-CoA dehydrogenase / enoyl-CoA hydratase / 3-hydroxybutyryl-CoA epimerase / enoyl-CoA isomerase: fadB (DT104_39961).
* 3-Oxopropanoate => Acetyl-CoA. 3-Oxopropanoate + CoA + NAD+ <=> Acetyl-CoA + CO2 + NADH + H+ (R00705, EC 1.2.1.18, 1.2.1.27). Catalysed by malonate-semialdehyde dehydrogenase (acetylating) / methylmalonate-semialdehyde dehydrogenase: DT104_44091.
* 3-Oxopropanoate => Acetyl-CoA. 3-Oxopropanoate + CoA + NADP+ <=> Acetyl-CoA + CO2 + NADPH + H+ (R00706, EC 1.2.1.18). Catalysed by malonate-semialdehyde dehydrogenase (acetylating) / methylmalonate-semialdehyde dehydrogenase: DT104_44091.
* Oxaloacetate + Propanoyl-CoA <=> 2-Methylcitrate. 2-Methylcitrate + CoA <=> Propanoyl-CoA + Oxaloacetate + H2O (R00931, EC 2.3.3.5). Catalysed by 2-methylcitrate synthase: prpC (DT104_04131).
* 2-Methylcitrate => (Z)-But-2-ene-1,2,3-tricarboxylate. 2-Methylcitrate <=> (Z)-But-2-ene-1,2,3-tricarboxylate + H2O (R04424, EC 4.2.1.79). Catalysed by 2-methylcitrate dehydratase: prpD (DT104_04141).
* (Z)-But-2-ene-1,2,3-tricarboxylate <=> (2S,3R)-3-Hydroxybutane-1,2,3-tricarboxylate. (2S,3R)-3-Hydroxybutane-1,2,3-tricarboxylate <=> (Z)-But-2-ene-1,2,3-tricarboxylate + H2O (R04425, EC 4.2.1.99). Catalysed by aconitate hydratase 2 / 2-methylisocitrate dehydratase: acnB (DT104_01631).
* (2S,3R)-3-Hydroxybutane-1,2,3-tricarboxylate <=> Succinate. (2S,3R)-3-Hydroxybutane-1,2,3-tricarboxylate <=> Pyruvate + Succinate (R00409, EC 4.1.3.30). Catalysed by methylisocitrate lyase: prpB (DT104_04121).
* Propanoyl-CoA <=> Propionyladenylate. Propionyladenylate + CoA <=> AMP + Propanoyl-CoA (R00926, EC 6.2.1.1, 6.2.1.17). Catalysed by acetyl-CoA synthetase: acs (DT104_42701); propionyl-CoA synthetase: prpE (DT104_04151).
* Propionyladenylate <=> Propanoate. ATP + Propanoate <=> Diphosphate + Propionyladenylate (R01354, EC 6.2.1.1, 6.2.1.17). Catalysed by acetyl-CoA synthetase: acs; propionyl-CoA synthetase: prpE.
* Propanoyl phosphate <=> Propanoyl-CoA. Propanoyl-CoA + Orthophosphate <=> Propanoyl phosphate + CoA (R00921, EC 2.3.1.222, 2.3.1.8). Catalysed by phosphate acetyltransferase: pta (DT104_23941); phosphate propanoyltransferase: pduL (DT104_21041).
* 2-Oxobutanoate <=> Propanoyl-CoA. 2-Oxobutanoate + CoA <=> Propanoyl-CoA + Formate (R06987, EC 2.3.1.54). Catalysed by formate C-acetyltransferase: tdcE (DT104_32361), pflB (DT104_09471).
* Enzyme N6-(dihydrolipoyl)lysine => Enzyme N6-(lipoyl)lysine. Enzyme N6-(dihydrolipoyl)lysine + NAD+ <=> Enzyme N6-(lipoyl)lysine + NADH + H+ (R07618, EC 1.8.1.4). Catalysed by dihydrolipoyl dehydrogenase: lpdA (DT104_01591).
* Propanoate <=> Propanoyl phosphate. ATP + Propanoate <=> ADP + Propanoyl phosphate (R01353, EC 2.7.2.1, 2.7.2.15). Catalysed by acetate kinase: ackA (DT104_23931); propionate kinase: tdcD (DT104_32371); propionate kinase: pduW (DT104_21141).
* Propenoyl-CoA => Propanoyl-CoA. Propanoyl-CoA + NADP+ <=> Propenoyl-CoA + NADPH + H+ (R00919, EC 1.3.1.-). Catalysed by acrylyl-CoA reductase (NADPH): yhdH (DT104_33681).
* beta-Alanine <=> 3-Oxopropanoate. beta-Alanine + 2-Oxoglutarate <=> 3-Oxopropanoate + L-Glutamate (R00908, EC 2.6.1.19). Catalysed by 4-aminobutyrate aminotransferase / (S)-3-amino-2-methylpropionate transaminase / 5-aminovalerate transaminase: gabT (DT104_27941).
* Acetyl-CoA => Malonyl-CoA. ATP + Acetyl-CoA + HCO3- <=> ADP + Orthophosphate + Malonyl-CoA (R00742, EC 6.4.1.2). Catalysed by acetyl-CoA carboxylase, biotin carboxylase subunit: accC (DT104_33721); acetyl-CoA carboxylase carboxyl transferase subunit alpha: accA (DT104_02371); acetyl-CoA carboxylase carboxyl transferase subunit beta: accD (DT104_24221).
* (S)-Methylmalonate semialdehyde => Propanoyl-CoA. (S)-Methylmalonate semialdehyde + CoA + NAD+ <=> Propanoyl-CoA + CO2 + NADH + H+ (R00935, EC 1.2.1.27). Catalysed by malonate-semialdehyde dehydrogenase (acetylating) / methylmalonate-semialdehyde dehydrogenase: DT104_44091.
* Succinate <=> Succinyl-CoA. ATP + Succinate + CoA <=> ADP + Orthophosphate + Succinyl-CoA (R00405, EC 6.2.1.5). Catalysed by succinyl-CoA synthetase alpha subunit: sucD (DT104_07611); succinyl-CoA synthetase beta subunit: sucC (DT104_07601).
* Glycerone phosphate => Methylglyoxal. Glycerone phosphate <=> Methylglyoxal + Orthophosphate (R01016, EC 4.2.3.3). Catalysed by methylglyoxal synthase: mgsA (DT104_10591).
* Methylglyoxal => Hydroxyacetone. Methylglyoxal + NADPH + H+ <=> Hydroxyacetone + NADP+ (R02528, EC 1.1.1.-). Catalysed by NADP-dependent alcohol dehydrogenase: DT104_31601.
* Hydroxyacetone => Propane-1,2-diol. Propane-1,2-diol + NAD+ <=> Hydroxyacetone + NADH + H+ (R10717, EC 1.1.1.6). Catalysed by glycerol dehydrogenase: DT104_35121, gldA (DT104_41181).
* Propane-1,2-diol <=> (S)-Lactaldehyde. Propane-1,2-diol + NAD+ <=> (S)-Lactaldehyde + NADH + H+ (R02257, EC 1.1.1.77). Catalysed by lactaldehyde reductase: fucO (DT104_29711).
* (S)-Lactaldehyde <=> Methylglyoxal. (S)-Lactaldehyde + NAD+ <=> Methylglyoxal + NADH + H+ (R10715, EC 1.1.1.6). Catalysed by glycerol dehydrogenase: DT104_35121, gldA.
* Propane-1,2-diol => Propanal. Propane-1,2-diol <=> Propanal + H2O (R02376, EC 4.2.1.28). Catalysed by propanediol dehydratase large subunit: dhaB (DT104_20981); propanediol dehydratase medium subunit: pduD (DT104_20991); propanediol dehydratase small subunit: pduE (DT104_21001).
* Propanal => Propane-1-ol. Propane-1-ol + NAD+ <=> Propanal + NADH + H+ (R02377, EC 1.1.1.202). Catalysed by 1-propanol dehydrogenase: pduQ (DT104_21091).
* Propanal => Propanoyl-CoA. Propanal + NAD+ + CoA <=> Propanoyl-CoA + NADH + H+ (R09097, EC 1.2.1.87). Catalysed by propionaldehyde dehydrogenase: pduP (DT104_21081).

[Modules complete in this genome]
* Methylcitrate cycle (M00982)
